Cysteine and methionine metabolism - Salmonella enterica subsp. enterica serovar Typhi Ty21a
KEGG pathway sent00270
Organism: Salmonella enterica subsp. enterica serovar Typhi Ty21a (Prokaryotes > Bacteria > Enterobacteria > Salmonella)
The steps and any description are KEGG's general ones. This genome's genes are matched to them by orthology.
Class: Metabolism > Amino acid metabolism

Cysteine and methionine are sulfur-containing amino acids. Cysteine is synthesized from serine through different pathways in different organism groups. In bacteria and plants, cysteine is converted from serine (via acetylserine) by transfer of hydrogen sulfide. In animals, methionine-derived homocysteine is used as sulfur source and its condensation product with serine (cystathionine) is converted to cysteine. Cysteine is metabolized to pyruvate in multiple routes. Methionine is an essential amino acid, which animals cannot synthesize. In bacteria and plants, methionine is synthesized from aspartate. S-Adenosylmethionine (SAM), synthesized from methionine and ATP, is a methyl group donor in many important transfer reactions including DNA methylation for regulation of gene expression. SAM may also be used to regenerate methionine in the methionine salvage pathway.

[Methionine biosynthesis, aspartate => homoserine => methionine (module M00017, complete in this genome)]
Step 1: L-Aspartate => 4-Phospho-L-aspartate. ATP + L-Aspartate <=> ADP + 4-Phospho-L-aspartate (R00480, EC 2.7.2.4). Catalysed by aspartate kinase: TY21A_20975; bifunctional aspartokinase / homoserine dehydrogenase 1: thrA (TY21A_00005); bifunctional aspartokinase / homoserine dehydrogenase 2: metL (TY21A_17755).
Step 2: 4-Phospho-L-aspartate => L-Aspartate 4-semialdehyde. L-Aspartate 4-semialdehyde + Orthophosphate + NADP+ <=> 4-Phospho-L-aspartate + NADPH + H+ (R02291, EC 1.2.1.11). Catalysed by aspartate-semialdehyde dehydrogenase: TY21A_20250.
Step 3: L-Aspartate 4-semialdehyde <=> L-Homoserine. L-Homoserine + NAD+ <=> L-Aspartate 4-semialdehyde + NADH + H+ (R01773, EC 1.1.1.3). Catalysed by bifunctional aspartokinase / homoserine dehydrogenase 1: thrA; bifunctional aspartokinase / homoserine dehydrogenase 2: metL. Alternatively: L-Homoserine + NADP+ <=> L-Aspartate 4-semialdehyde + NADPH + H+ (R01775, EC 1.1.1.3). Catalysed by bifunctional aspartokinase / homoserine dehydrogenase 1: thrA; bifunctional aspartokinase / homoserine dehydrogenase 2: metL.
Step 4: L-Homoserine <=> O-Succinyl-L-homoserine. Succinyl-CoA + L-Homoserine <=> CoA + O-Succinyl-L-homoserine (R01777, EC 2.3.1.46). Catalysed by homoserine O-succinyltransferase/O-acetyltransferase: TY21A_20900.
Step 5: O-Succinyl-L-homoserine => L-Cystathionine. O-Succinyl-L-homoserine + L-Cysteine <=> L-Cystathionine + Succinate (R03260, EC 2.5.1.48). Catalysed by cystathionine gamma-synthase: TY21A_17760.
Step 6: From the product of step 3: L-Homoserine => O-Phospho-L-homoserine. ATP + L-Homoserine <=> ADP + O-Phospho-L-homoserine (R01771, EC 2.7.1.39). Catalysed by homoserine kinase: TY21A_00010.
Step 7: O-Phospho-L-homoserine => L-Cystathionine. Reaction R13363. No gene is listed for this step.
Step 8: L-Cystathionine => L-Homocysteine. L-Cystathionine + H2O <=> L-Homocysteine + Ammonia + Pyruvate (R01286, EC 4.4.1.13). Catalysed by cysteine-S-conjugate beta-lyase: TY21A_15575; cysteine-S-conjugate beta-lyase: TY21A_07470.
Step 9: L-Homocysteine => L-Methionine. 5-Methyltetrahydrofolate + L-Homocysteine <=> Tetrahydrofolate + L-Methionine (R00946, EC 2.1.1.13). Catalysed by 5-methyltetrahydrofolate--homocysteine methyltransferase: metH (TY21A_20925). Alternatively: 5-Methyltetrahydropteroyltri-L-glutamate + L-Homocysteine <=> Tetrahydropteroyltri-L-glutamate + L-Methionine (R04405, EC 2.1.1.14). Catalysed by 5-methyltetrahydropteroyltriglutamate--homocysteine methyltransferase: TY21A_16890.

[Cysteine biosynthesis, serine => cysteine (module M00021, complete in this genome)]
Step 1: L-Serine <=> O-Acetyl-L-serine. L-Serine + Acetyl-CoA <=> O-Acetyl-L-serine + CoA (R00586, EC 2.3.1.30). Catalysed by serine O-acetyltransferase: cysE (TY21A_19405).
Step 2: O-Acetyl-L-serine + Hydrogen sulfide => L-Cysteine. O-Acetyl-L-serine + Hydrogen sulfide <=> L-Cysteine + Acetate (R00897, EC 2.5.1.47). Catalysed by cysteine synthase: TY21A_02205, TY21A_12185.

[Cysteine biosynthesis, methionine => cysteine (module M00609, partly present)]
Step 1: L-Methionine => S-Adenosyl-L-methionine. Orthophosphate + Diphosphate + S-Adenosyl-L-methionine <=> ATP + L-Methionine + H2O (R00177, EC 2.5.1.6). Catalysed by S-adenosylmethionine synthetase: TY21A_15180.
Step 2: S-Adenosyl-L-methionine => S-Adenosyl-L-homocysteine. Reaction R10404. No gene is listed for this step.
Step 3: S-Adenosyl-L-homocysteine => S-Ribosyl-L-homocysteine. S-Adenosyl-L-homocysteine + H2O <=> S-Ribosyl-L-homocysteine + Adenine (R00194, EC 3.2.2.9). Catalysed by adenosylhomocysteine nucleosidase: TY21A_01070.
Step 4: S-Ribosyl-L-homocysteine => L-Homocysteine. S-Ribosyl-L-homocysteine <=> (S)-4,5-Dihydroxypentane-2,3-dione + L-Homocysteine (R01291, EC 4.4.1.21). Catalysed by S-ribosylhomocysteine lyase: TY21A_13760.
Step 5: L-Homocysteine => L-Cystathionine. Reaction R10305. No gene is listed for this step.
Step 6: L-Cystathionine <=> L-Cysteine. Reaction R01001. No gene is listed for this step.

[Further reactions]
  S-Adenosyl-L-methionine => S-Adenosylmethioninamine. S-Adenosyl-L-methionine + H+ <=> S-Adenosylmethioninamine + CO2 (R00178, EC 4.1.1.50). Catalysed by S-adenosylmethionine decarboxylase: TY21A_00875.
  S-Adenosylmethioninamine => 5'-Methylthioadenosine. S-Adenosylmethioninamine + Putrescine <=> 5'-Methylthioadenosine + Spermidine (R01920, EC 2.5.1.16). Catalysed by spermidine synthase: TY21A_00880.
  5'-Methylthioadenosine => 5-Methylthio-D-ribose. 5'-Methylthioadenosine + H2O <=> Adenine + 5-Methylthio-D-ribose (R01401, EC 3.2.2.9). Catalysed by adenosylhomocysteine nucleosidase: TY21A_01070.
  5'-Methylthioadenosine => S-Methyl-5-thio-D-ribose 1-phosphate. 5'-Methylthioadenosine + Orthophosphate <=> Adenine + S-Methyl-5-thio-D-ribose 1-phosphate (R01402, EC 2.4.2.28). Catalysed by purine-nucleoside/S-methyl-5'-thioadenosine phosphorylase / adenosine deaminase: TY21A_13250.
  4-Methylthio-2-oxobutanoic acid => L-Methionine. 4-Methylthio-2-oxobutanoic acid + L-Glutamate <=> L-Methionine + 2-Oxoglutarate (R07396, EC 2.6.1.57). Catalysed by aromatic-amino-acid transaminase: TY21A_21115.
  S-Adenosyl-L-methionine => S-Adenosyl-L-homocysteine. S-Adenosyl-L-methionine + DNA cytosine <=> S-Adenosyl-L-homocysteine + 5-Methylcytosine in DNA (R04858, EC 2.1.1.37). Catalysed by DNA (cytosine-5)-methyltransferase 1: TY21A_04545.
  L-Homoserine => O-Acetyl-L-homoserine. Acetyl-CoA + L-Homoserine <=> CoA + O-Acetyl-L-homoserine (R01776, EC 2.3.1.31). Catalysed by homoserine O-succinyltransferase/O-acetyltransferase: TY21A_20900.
  O-Acetyl-L-homoserine => L-Homocysteine. O-Acetyl-L-homoserine + Thiosulfate + Thioredoxin + H+ <=> L-Homocysteine + Sulfite + Thioredoxin disulfide + Acetate (R02026). Catalysed by cystathionine gamma-synthase: TY21A_17760.
  O-Acetyl-L-homoserine => L-Cystathionine. O-Acetyl-L-homoserine + L-Cysteine <=> L-Cystathionine + Acetate (R03217, EC 2.5.1.48). Catalysed by cystathionine gamma-synthase: TY21A_17760.
  O-Succinyl-L-homoserine => 2-Oxobutanoate. O-Succinyl-L-homoserine + H2O <=> 2-Oxobutanoate + Succinate + Ammonia (R00999, EC 2.5.1.48). Catalysed by cystathionine gamma-synthase: TY21A_17760.
  2-Oxobutanoate <=> (S)-2-Aminobutanoate. (S)-2-Aminobutanoate + 2-Oxoglutarate <=> 2-Oxobutanoate + L-Glutamate (R10991, EC 2.6.1.42). Catalysed by branched-chain amino acid aminotransferase: TY21A_17185.
  (S)-2-Aminobutanoate => gamma-L-Glutamyl-L-2-aminobutyrate. ATP + L-Glutamate + (S)-2-Aminobutanoate <=> ADP + Orthophosphate + gamma-L-Glutamyl-L-2-aminobutyrate (R10993, EC 6.3.2.2). Catalysed by glutamate---cysteine ligase: TY21A_13765.
  gamma-L-Glutamyl-L-2-aminobutyrate => Ophthalmate. ATP + gamma-L-Glutamyl-L-2-aminobutyrate + Glycine <=> ADP + Orthophosphate + Ophthalmate (R10994, EC 6.3.2.3). Catalysed by glutathione synthase: TY21A_15205.
  O-Succinyl-L-homoserine => L-Homocysteine. O-Succinyl-L-homoserine + Hydrogen sulfide <=> L-Homocysteine + Succinate (R01288, EC 2.5.1.48). Catalysed by cystathionine gamma-synthase: TY21A_17760.
  L-Cysteine <=> Pyruvate. L-Cysteine + H2O <=> Hydrogen sulfide + Pyruvate + Ammonia (R00782, EC 4.4.1.13). Catalysed by cysteine-S-conjugate beta-lyase: TY21A_15575; cysteine-S-conjugate beta-lyase: TY21A_07470.
  3-Sulfino-L-alanine => 3-Sulfinylpyruvate. 3-Sulfino-L-alanine + 2-Oxoglutarate <=> 3-Sulfinylpyruvate + L-Glutamate (R02619, EC 2.6.1.1). Catalysed by aspartate aminotransferase: TY21A_09855.
  Mercaptopyruvate => Pyruvate. Mercaptopyruvate + Thioredoxin <=> Hydrogen sulfide + Pyruvate + Thioredoxin disulfide (R03105, EC 2.8.1.2). Catalysed by thiosulfate/3-mercaptopyruvate sulfurtransferase: sseA (TY21A_01650).
  L-Cysteine <=> Mercaptopyruvate. L-Cysteine + 2-Oxoglutarate <=> Mercaptopyruvate + Glutamate (R00896, EC 2.6.1.1). Catalysed by aspartate aminotransferase: TY21A_09855.
  L-Cysteate <=> 3-Sulfopyruvate. L-Cysteate + 2-Oxoglutarate <=> 3-Sulfopyruvate + L-Glutamate (R02433, EC 2.6.1.1). Catalysed by aspartate aminotransferase: TY21A_09855.
  L-Cysteine <=> D-Cysteine (R00903, EC 5.1.1.10). Catalysed by amino-acid racemase: TY21A_14785.
  D-Cysteine => Pyruvate. D-Cysteine + H2O <=> Hydrogen sulfide + Ammonia + Pyruvate (R01874, EC 4.4.1.15). Catalysed by D-cysteine desulfhydrase: TY21A_04740.
  L-Cystine => Thiocysteine. L-Cystine + H2O <=> Pyruvate + Ammonia + Thiocysteine (R02408, EC 4.4.1.13). Catalysed by cysteine-S-conjugate beta-lyase: TY21A_15575; cysteine-S-conjugate beta-lyase: TY21A_07470.
  L-Serine => Dehydroalanine. L-Serine <=> Dehydroalanine + H2O (R00590, EC 4.3.1.17). Catalysed by L-serine dehydratase: TY21A_03355, TY21A_05360, TY21A_14565, TY21A_16015.
  O-Phospho-L-serine <=> 3-Phosphonooxypyruvate. O-Phospho-L-serine + 2-Oxoglutarate <=> 3-Phosphonooxypyruvate + L-Glutamate (R04173, EC 2.6.1.52). Catalysed by phosphoserine aminotransferase: TY21A_09965.
  3-Phosphonooxypyruvate <=> 3-Phospho-D-glycerate. 3-Phospho-D-glycerate + NAD+ <=> 3-Phosphonooxypyruvate + NADH + H+ (R01513, EC 1.1.1.95). Catalysed by D-3-phosphoglycerate dehydrogenase / 2-oxoglutarate reductase: TY21A_15070.
  O-Phospho-L-serine => L-Cysteine. O-Phospho-L-serine + Hydrogen sulfide <=> L-Cysteine + Orthophosphate (R07274, EC 2.5.1.47). Catalysed by cysteine synthase: TY21A_02205, TY21A_12185.
  O-Acetyl-L-serine => S-Sulfo-L-cysteine. O-Acetyl-L-serine + Thiosulfate <=> S-Sulfo-L-cysteine + Acetate (R03132, EC 2.5.1.144). Catalysed by S-sulfo-L-cysteine synthase (O-acetyl-L-serine-dependent): cysM (TY21A_02155).
  L-Methionine S-oxide => L-Methionine. L-Methionine + Thioredoxin disulfide + H2O <=> L-Methionine S-oxide + Thioredoxin (R02025, EC 1.8.4.14). Catalysed by L-methionine (R)-S-oxide reductase: TY21A_05250.
  (2R)-3-Sulfolactate <=> 3-Sulfopyruvate. (2R)-3-Sulfolactate + NAD+ <=> 3-Sulfopyruvate + NADH + H+ (R07136, EC 1.1.1.37). Catalysed by malate dehydrogenase: TY21A_16605.

[Compounds on the reference map, across all species]
S-Adenosyl-L-methionine; S-Adenosyl-L-homocysteine; Pyruvate; L-Alanine; L-Aspartate; Glutathione; Sulfate; L-Serine; L-Methionine; Sulfite; L-Cysteine; 2-Oxobutanoate; L-Homocysteine; 5'-Methylthioadenosine; 3-Phospho-D-glycerate; L-Homoserine; Hydrogen sulfide; Methanethiol; L-Aspartate 4-semialdehyde; L-Cystine; L-Cysteate; 3-Sulfino-L-alanine; D-Cysteine; Mercaptopyruvate; O-Acetyl-L-serine; O-Phospho-L-serine; O-Acetyl-L-homoserine; O-Phospho-L-homoserine; O-Succinyl-L-homoserine; S-Adenosylmethioninamine; 4-Methylthio-2-oxobutanoic acid; 1-Aminocyclopropane-1-carboxylate; L-Homocystine; Thiocysteine; Dehydroalanine; L-Cystathionine; (S)-2-Aminobutanoate; L-Methionine S-oxide; 4-Phospho-L-aspartate; 5-Methylthio-D-ribose; N-Formylmethionine; 3-Phosphonooxypyruvate; S-Inosyl-L-homocysteine; S-Ribosyl-L-homocysteine; S-Methyl-5-thio-D-ribose 1-phosphate; S-Methyl-5-thio-D-ribulose 1-phosphate; Nicotianamine; Aminoacyl-L-methionine; S-Glutathionyl-L-cysteine; 3-Sulfinylpyruvate; 3-Sulfopyruvate; 3-Mercaptolactate; S-Sulfo-L-cysteine; Ethylene; 3-(Methylthio)propanoate; Sulfur dioxide; 1-Deoxy-D-xylulose 5-phosphate; HSO3-; (S)-3-Sulfolactate; (2R)-3-Sulfolactate; 1,2-Dihydroxy-5-(methylthio)pent-1-en-3-one; 2,3-Diketo-5-methylthiopentyl-1-phosphate; 2-Hydroxy-3-keto-5-methylthiopentenyl-1-phosphate; N-Acyl-L-homoserine lactone; 5'-S-Methyl-5'-thioinosine; gamma-L-Glutamyl-L-2-aminobutyrate; Ophthalmate; S-Methyl-1-thio-D-xylulose 5-phosphate

[Modules complete in this genome]
  Cysteine biosynthesis, serine => cysteine (M00021)
  Methionine biosynthesis, aspartate => homoserine => methionine (M00017)

[Related pathways]
  Glycolysis / Gluconeogenesis; Alanine, aspartate and glutamate metabolism; Glycine, serine and threonine metabolism; Valine, leucine and isoleucine biosynthesis; Taurine and hypotaurine metabolism; Glutathione metabolism; Pyruvate metabolism; Propanoate metabolism; Pantothenate and CoA biosynthesis; Terpenoid backbone biosynthesis; Sulfur metabolism
